One subsystem of AGORA 1.03 Ruminococcus champanellensis 18P13, a genome-scale metabolic model of Ruminococcus champanellensis 18P13: 11 reactions and 10 genes.

1. adenylsuccinate lyase, EC 4.3.2.2
   N6-(1,2-Dicarboxyethyl)-AMP ⇌ AMP + Fumarate  (cytosol)
   Genes: 213810.4.peg.172

2. adenylosuccinate lyase, EC 4.3.2.2
   (S)-2-[5-Amino-1-(5-phospho-D-ribosyl)imidazole-4-carboxamido]succinate ⇌ 5-Amino-1-(5-Phospho-D-ribosyl)imidazole-4-carboxamide + Fumarate  (cytosol)
   Genes: 213810.4.peg.172

3. Phosphoribosylaminoimidazolecarboxamide Formyltransferase, EC 2.1.2.3
   10-Formyltetrahydrofolate + 5-Amino-1-(5-Phospho-D-ribosyl)imidazole-4-carboxamide ⇌ 5-Formamido-1-(5-phospho-D-ribosyl)imidazole-4-carboxamide + 5,6,7,8-Tetrahydrofolate  (cytosol)
   Genes: 213810.4.peg.1763

4. IMP Cyclohydrolase, EC 2.1.2.3, 3.5.4.10
   H2O + IMP ⇌ 5-Formamido-1-(5-phospho-D-ribosyl)imidazole-4-carboxamide  (cytosol)
   Genes: 213810.4.peg.1763

5. Glutamine Phosphoribosyldiphosphate Amidotransferase, EC 2.4.2.14
   L-glutamine + H2O + 5-Phospho-alpha-D-ribose 1-diphosphate → L-glutamate(1-) + Diphosphate + 5-Phospho-beta-D-ribosylamine  (cytosol)
   Genes: 213810.4.peg.1758 or 213810.4.peg.1759

6. phosphoribosylglycinamide synthetase
   ATP + Glycine + 5-Phospho-beta-D-ribosylamine → ADP + N1-(5-Phospho-D-ribosyl)glycinamide + H+ + phosphate  (cytosol)
   Genes: 213810.4.peg.1764

7. phosphoribosylglycinamide formyltransferase, irreversible
   10-Formyltetrahydrofolate + N1-(5-Phospho-D-ribosyl)glycinamide → N2-Formyl-N1-(5-phospho-D-ribosyl)glycinamide + H+ + 5,6,7,8-Tetrahydrofolate  (cytosol)
   Genes: 213810.4.peg.1761

8. Phosphoribosylformylglycinamidine Synthase, EC 6.3.5.3
   ATP + N2-Formyl-N1-(5-phospho-D-ribosyl)glycinamide + L-glutamine + H2O → ADP + 2-(Formamido)-N1-(5-phospho-D-ribosyl)acetamidine + L-glutamate(1-) + H+ + phosphate  (cytosol)
   Genes: 213810.4.peg.390

9. phosphoribosylaminoimidazole synthase, EC 6.3.3.1
   ATP + 2-(Formamido)-N1-(5-phospho-D-ribosyl)acetamidine → ADP + 5-amino-1-(5-phospho-D-ribosyl)imidazole + 2 H+ + phosphate  (cytosol)
   Genes: 213810.4.peg.1760

10. Phosphoribosylaminoimidazole carboxylase
   5-amino-1-(5-phospho-D-ribosyl)imidazole + ATP + Bicarbonate → 5-amino-1-(5-phospho-D-ribosyl)imidazole-4-carboxylate + ADP + H+ + phosphate  (cytosol)
   Genes: 213810.4.peg.1756

11. phosphoribosylaminoimidazolesuccinocarboxamide synthase, EC 6.3.2.6
   5-amino-1-(5-phospho-D-ribosyl)imidazole-4-carboxylate + L-aspartate(1-) + ATP → (S)-2-[5-Amino-1-(5-phospho-D-ribosyl)imidazole-4-carboxamido]succinate + ADP + H+ + phosphate  (cytosol)
   Genes: 213810.4.peg.1757

Genes: 213810.4.peg.172, 213810.4.peg.1763, 213810.4.peg.1756, 213810.4.peg.1761, 213810.4.peg.1758, 213810.4.peg.1759, 213810.4.peg.1764, 213810.4.peg.1760, 213810.4.peg.1757, 213810.4.peg.390

Subsystem: Purine synthesis